One subsystem of 742767.3 (emmamglass/ProbioticsAndWomensHealth), a genome-scale metabolic model of Dysgonomonas mossii DSM 22836: 4 reactions and 11 genes.
The model file names no subsystems; reactions are grouped by the subsystem or pathway that their identifiers have in BiGG, VMH, KEGG or MetaCyc, so a group may be only a fragment of its pathway.
The model names genes by KEGG entries, such as asx:CDL62_03600. These are probably homologs, not this organism's own genes.

1. Cytosol Aminopeptidase, EC 3.4.11.1, 3.4.11.2, 3.4.11.23
   R-S-Cysteinylglycine + H2O ⇌ R-S-Alanine + Glycine  (cytosol)
   Genes: asx:CDL62_03600 or dys:G7050_13215 or nit:NAL212_2064 or nco:AAW31_09975 or dys:G7050_06470 or nur:ATY38_14835 or tav:G4V39_07670

2. L-cysteinylglycine dipeptidase, EC 3.4.11.1, 3.4.11.2, 3.4.11.23
   Cys-Gly + H2O ⇌ L-Cysteine + Glycine  (cytosol)
   Genes: asx:CDL62_03600 or dys:G7050_13215 or nit:NAL212_2064 or nco:AAW31_09975 or dys:G7050_06470 or nur:ATY38_14835 or tav:G4V39_07670

3. Isocitrate Dehydrogenase (Nadp+), EC 1.1.1.42
   NADP + Isocitrate → NADPH + CO2 + 2-Oxoglutarate  (cytosol)
   Genes: nba:CUN60_02420

4. GLUTATHIONE PEROXIDASE 6, EC 1.11.1.9
   H2O2 + 2 GSH → 2 H2O + Oxidized glutathione  (cytosol)
   Genes: dys:G7050_16110 or dys:G7050_01760 or lic:LIC_12648

Genes: asx:CDL62_03600, dys:G7050_13215, nit:NAL212_2064, nco:AAW31_09975, dys:G7050_06470, nur:ATY38_14835, tav:G4V39_07670, nba:CUN60_02420, dys:G7050_16110, dys:G7050_01760, lic:LIC_12648

Subsystem: Glutathione metabolism